One subsystem of SRR9205555.asm1 (Gibbons-Lab/2021_microbiome_course_data), a genome-scale metabolic model of an organism or community that the file does not name: 85 reactions and 5 genes.
The model file names no subsystems; reactions are grouped by the subsystem or pathway that their identifiers have in BiGG, VMH, KEGG or MetaCyc, so a group may be only a fragment of its pathway.

1. 3AMP transport via diffusion (extracellular to periplasm)
   3 AMP [extracellular space] <=> 3 AMP [periplasm]

2. 3CMP transport via diffusion (extracellular to periplasm)
   3 CMP [extracellular space] <=> 3 CMP [periplasm]

3. LalaDgluMdap (tripeptide) transport via diffusion (extracellular to periplasm)
   L-alanine-D-glutamate-meso-2,6-diaminoheptanedioate [extracellular space] <=> L-alanine-D-glutamate-meso-2,6-diaminoheptanedioate [periplasm]

4. Adenine transport via diffusion (extracellular to periplasm)
   Adenine [extracellular space] <=> Adenine [periplasm]

5. AEP transport via diffusion extracellular to periplasm
   2-Aminoethylphosphonate [extracellular space] <=> 2-Aminoethylphosphonate [periplasm]

6. L-alanine transport via diffusion (extracellular to periplasm)
   L-Alanine [extracellular space] <=> L-Alanine [periplasm]

7. GlcNAc-anhMurNAc transport via diffusion (extracellular to periplasm)
   N-Acetyl-D-glucosamine(anhydrous)N-Acetylmuramic acid [extracellular space] <=> N-Acetyl-D-glucosamine(anhydrous)N-Acetylmuramic acid [periplasm]

8. L-arginine transport via diffusion (extracellular to periplasm)
   L-Arginine [extracellular space] <=> L-Arginine [periplasm]

9. L-asparagine transport via diffusion (extracellular to periplasm)
   L-Asparagine [extracellular space] <=> L-Asparagine [periplasm]

10. Butyrate transport via diffusion (extracellular to periplasm)
   Butyrate (n-C4:0) [extracellular space] <=> Butyrate (n-C4:0) [periplasm]

11. Cadmium (Cd+2) transport via diffusion (extracellular to periplasm)
   Cadmium [extracellular space] <=> Cadmium [periplasm]

12. Choline transport via diffusion (extracellular to periplasm)
   Choline [extracellular space] <=> Choline [periplasm]

13. Cellobiose transport transport via diffusion extracellular to periplasm
   Cellobiose [extracellular space] <=> Cellobiose [periplasm]

14. Chloramphenicol transport via diffusion (extracellular to periplasm)
   Chloramphenicol [extracellular space] <=> Chloramphenicol [periplasm]

15. CO2 transport via diffusion (extracellular to periplasm)
   CO2 [extracellular space] <=> CO2 [periplasm]
   Genes: none (spontaneous)

16. L-carnitine transport via diffusion (extracellular to periplasm)
   L-Carnitine [extracellular space] <=> L-Carnitine [periplasm]

17. Cyanide transport via diffusion (extracellular to periplasm)
   Hydrogen cyanide [extracellular space] <=> Hydrogen cyanide [periplasm]

18. DAMP transport via diffusion (extracellular to periplasm)
   DAMP [extracellular space] <=> DAMP [periplasm]

19. 1,5-Diaminopentane transport via diffusion (extracellular to periplasm)
   1,5-Diaminopentane [extracellular space] <=> 1,5-Diaminopentane [periplasm]

20. Decanoate transport via diffusion (extracellular to periplasm)
   Decanoate (n-C10:0) [extracellular space] <=> Decanoate (n-C10:0) [periplasm]

21. DCMP transport via diffusion (extracellular to periplasm)
   DCMP [extracellular space] <=> DCMP [periplasm]

22. DGMP transport via diffusion (extracellular to periplasm)
   DGMP [extracellular space] <=> DGMP [periplasm]

23. DIMP transport via diffusion (extracellular to periplasm)
   DIMP C10H12N4O7P [extracellular space] <=> DIMP C10H12N4O7P [periplasm]

24. Doxorubicin transport via diffusion (extracellular to periplasm)
   Doxorubicin [extracellular space] <=> Doxorubicin [periplasm]

25. Deoxyribose transport via diffusion extracellular to periplasm
   Deoxyribose [extracellular space] <=> Deoxyribose [periplasm]

26. DTMP transport via diffusion (extracellular to periplasm)
   DTMP [extracellular space] <=> DTMP [periplasm]

27. DUMP transport via diffusion (extracellular to periplasm)
   DUMP [extracellular space] <=> DUMP [periplasm]

28. D-lactate transport via diffusion (extracellular to periplasm)
   D-Lactate [extracellular space] <=> D-Lactate [periplasm]

29. Iron (II) transport via diffusion (extracellular to periplasm)
   Fe2+ [extracellular space] <=> Fe2+ [periplasm]
   Genes: k141_618_148

30. D-fructose transport via diffusion (extracellular to periplasm)
   D-Fructose [extracellular space] <=> D-Fructose [periplasm]

31. L-fucose transport via diffusion (extracellular to periplasm)
   L-Fucose [extracellular space] <=> L-Fucose [periplasm]

32. Fusidic acid transport via diffusion (extracellular to periplasm)
   Fusidic acid [extracellular space] <=> Fusidic acid [periplasm]

33. Beta D-galactose transport via diffusion (extracellular to periplasm)
   Beta D-Galactose [extracellular space] <=> Beta D-Galactose [periplasm]

34. D-galactarte transport via diffusion (extracellular to periplasm)
   D-Galactarate [extracellular space] <=> D-Galactarate [periplasm]

35. D-glucuronat transport via diffusion (extracellular to periplasm)
   D-Glucuronate [extracellular space] <=> D-Glucuronate [periplasm]

36. L-glutamine transport via diffusion (extracellular to periplasm)
   L-Glutamine [extracellular space] <=> L-Glutamine [periplasm]

37. L-glutamate transport via diffusion (extracellular to periplasm)
   L-Glutamate [extracellular space] <=> L-Glutamate [periplasm]

38. Glycine betaine transport via diffusion (extracellular to periplasm)
   Glycine betaine [extracellular space] <=> Glycine betaine [periplasm]

39. Glycerol-3-phosphate transport via diffusion (extracellular to periplasm)
   Glycerol 3-phosphate [extracellular space] <=> Glycerol 3-phosphate [periplasm]

40. Glycolate transport via diffusion (extracellular to periplasm)
   Glycolate [extracellular space] <=> Glycolate [periplasm]

41. Hydrogen peroxide transport via diffusion (external)
   Hydrogen peroxide [extracellular space] <=> Hydrogen peroxide [periplasm]
   Genes: none (spontaneous)

42. H2O transport via diffusion (extracellular to periplasm)
   H2O [extracellular space] <=> H2O [periplasm]
   Genes: none (spontaneous)

43. H2s transport via diffusion (extracellular to periplasm)
   Hydrogen sulfide [extracellular space] <=> Hydrogen sulfide [periplasm]

44. Hydrogen transport via diffusion (extracellular to periplasm)
   Hydrogen [extracellular space] <=> Hydrogen [periplasm]
   Genes: k141_465_33 and k141_465_35

45. L-histidine transport via diffusion (extracellular to periplasm)
   L-Histidine [extracellular space] <=> L-Histidine [periplasm]

46. Hexanoate transport via diffusion (extracellular to periplasm)
   Hexanoate (n-C6:0) [extracellular space] <=> Hexanoate (n-C6:0) [periplasm]

47. L-isoleucine transport via diffusion (extracellular to periplasm)
   L-Isoleucine [extracellular space] <=> L-Isoleucine [periplasm]

48. Indole transport via diffusion (extracellular to periplasm)
   Indole [extracellular space] <=> Indole [periplasm]

49. L-alanyl-D-glutamate transport via diffusion (extracellular to periplasm)
   L-alanine-D-glutamate [extracellular space] <=> L-alanine-D-glutamate [periplasm]

50. L-alanyl-L-glutamate transport via diffusion (extracellular to periplasm)
   L-alanine-L-glutamate [extracellular space] <=> L-alanine-L-glutamate [periplasm]

51. L-leucine transport via diffusion (extracellular to periplasm)
   L-Leucine [extracellular space] <=> L-Leucine [periplasm]

52. L-Lyxose transport via diffusion (extracellular to periplasm)
   L-Lyxose [extracellular space] <=> L-Lyxose [periplasm]

53. L-lactate transport via diffusion (extracellular to periplasm)
   L-Lactate [extracellular space] <=> L-Lactate [periplasm]

54. D-mannose transport via diffusion (extracellular to periplasm)
   D-Mannose [extracellular space] <=> D-Mannose [periplasm]

55. Methanol transport via diffusion (extracellular to periplasm)
   Methanol [extracellular space] <=> Methanol [periplasm]
   Genes: none (spontaneous)

56. L-methionine transport via diffusion (extracellular to periplasm)
   L-Methionine [extracellular space] <=> L-Methionine [periplasm]

57. Magnesium (Mg+2) transport via diffusion (extracellular to periplasm)
   Magnesium [extracellular space] <=> Magnesium [periplasm]
   Genes: k141_220_20

58. Ammonia transport via diffusion (extracellular to periplasm)
   Ammonium [extracellular space] <=> Ammonium [periplasm]
   Genes: none (spontaneous)

59. Nitrite transport via diffusion (extracellular to periplasm)
   Nitrite [extracellular space] <=> Nitrite [periplasm]

60. Nitrate transport via diffusion (extracellular to periplasm)
   Nitrate [extracellular space] <=> Nitrate [periplasm]

61. Oxygen transport via diffusion (extracellular to periplasm)
   O2 [extracellular space] <=> O2 [periplasm]
   Genes: none (spontaneous)

62. Octanoate transport via diffusion (extracellular to periplasm)
   Octanoate (n-C8:0) [extracellular space] <=> Octanoate (n-C8:0) [periplasm]

63. Phenethylacetaldehyde transport via diffusion (extracellular to periplasm)
   Phenylacetaldehyde [extracellular space] <=> Phenylacetaldehyde [periplasm]

64. Phenethylamine transport via diffusion (extracellular to periplasm)
   Phenethylamine [extracellular space] <=> Phenethylamine [periplasm]

65. L-Prolinylglycine transport via diffusion (extracellular to periplasm)
   L-Prolinylglycine [extracellular space] <=> L-Prolinylglycine [periplasm]

66. L-proline transport via diffusion (extracellular to periplasm)
   L-Proline [extracellular space] <=> L-Proline [periplasm]

67. Ribose transport via diffusion (extracellular to periplasm)
   D-Ribose [extracellular space] <=> D-Ribose [periplasm]

68. L-rhamnose transport via diffusion (extracellular to periplasm)
   L-Rhamnose [extracellular space] <=> L-Rhamnose [periplasm]

69. Selenate transport via diffusion (extracellular to periplasm)
   Selenate [extracellular space] <=> Selenate [periplasm]

70. L-serine transport via diffusion (extracellular to periplasm)
   L-Serine [extracellular space] <=> L-Serine [periplasm]

71. Selenite transport via diffusion (extracellular to periplasm)
   Selenite [extracellular space] <=> Selenite [periplasm]

72. Sulfite transport via diffusion (extracellular to periplasm)
   Sulfite [extracellular space] <=> Sulfite [periplasm]

73. Sulfate transport via diffusion (extracellular to periplasm)
   Sulfate [extracellular space] <=> Sulfate [periplasm]
   Genes: k141_70_78

74. Sucrose transport transport via diffusion (extracellular to periplasm)
   Sucrose [extracellular space] <=> Sucrose [periplasm]

75. Thiocyanate transport via diffusion (extracellular to periplasm)
   Thiocyanate [extracellular space] <=> Thiocyanate [periplasm]

76. L-threonine transport via diffusion (extracellular to periplasm)
   L-Threonine [extracellular space] <=> L-Threonine [periplasm]

77. Trehalose transport via diffusion (extracellular to periplasm)
   Trehalose [extracellular space] <=> Trehalose [periplasm]

78. Thiosulfate transport via diffusion (extracellular to periplasm)
   Thiosulfate [extracellular space] <=> Thiosulfate [periplasm]

79. Tetracycline transport via diffusion (extracellular to periplasm)
   Tetracycline [extracellular space] <=> Tetracycline [periplasm]

80. UDP-N-acetyl-D-glucosamine transport via diffusion (extracellular to periplasm)
   UDP-N-acetyl-D-glucosamine [extracellular space] <=> UDP-N-acetyl-D-glucosamine [periplasm]

81. Uracil transport via diffusion (extracellular to periplasm)
   Uracil [extracellular space] <=> Uracil [periplasm]

82. L-valine transport via diffusion (extracellular to periplasm)
   L-Valine [extracellular space] <=> L-Valine [periplasm]

83. Xanthine transport via diffusion (extracellular to periplasm)
   Xanthine [extracellular space] <=> Xanthine [periplasm]

84. XMP transport via diffusion (extracellular to periplasm)
   Xanthosine 5'-phosphate [extracellular space] <=> Xanthosine 5'-phosphate [periplasm]

85. D-xylose transport via diffusion (extracellular to periplasm)
   D-Xylose [extracellular space] <=> D-Xylose [periplasm]

Genes: k141_618_148, k141_465_33, k141_465_35, k141_220_20, k141_70_78

Subsystem: Transport, Outer Membrane Porin